One subsystem of Model Exported from COBRA Toolbox (ankueken/concordant_complexes), a genome-scale metabolic model of Arabidopsis thaliana: 3 reactions.

1. Gln synthetase, EC 6.3.1.2
   ATP + Glutamate + Ammonia → ADP + H+, proton + Orthophosphate + Glutamine  (cytoplasm)

2. Gln synthetase, EC 6.3.1.2
   ATP + Ammonia + Glutamate → H+, proton + ADP + Orthophosphate + Glutamine  (unknownCompartment2)

3. Gln synthetase, EC 6.3.1.2
   ATP + Ammonia + Glutamate → H+, proton + ADP + Orthophosphate + Glutamine  (mitochondrion)

Subsystem: glutamine synthesis